Pantothenate and CoA biosynthesis in Mycobacteroides abscessus
Subsystem of 36809.583 (emmamglass/ProbioticsAndWomensHealth), a genome-scale metabolic model of Mycobacteroides abscessus. It holds 13 reactions and 21 genes.
The model file names no subsystems; reactions are grouped by the subsystem or pathway that their identifiers have in BiGG, VMH, KEGG or MetaCyc, so a group may be only a fragment of its pathway.
Identifiers like mab:MAB_1513 are KEGG genes, often of other species, which seem to stand in for this genome's matching genes.

- apo-ACP + CoA <-> Adenosine 3-5-bisphosphate + ACP in the cytosol. CoA:apo-[acyl-carrier-protein] pantetheinephosphotransferase (EC 2.7.8.-, 2.7.8.7), encoded by mab:MAB_3570c or mab:MAB_1513 or acti:UA75_21480 or ahm:TL08_17625.
- Pantoate + NADP <-> 2-Dehydropantoate + NADPH + H+ in the cytosol. (R)-Pantoate:NADP+ 2-oxidoreductase (EC 1.1.1.169), encoded by mab:MAB_3554 or mnv:MNVI_36400 or mab:MAB_2908c.
- H2O + 3-Methyl-2-oxobutanoate + 5-10-Methylenetetrahydrofolate <-> Tetrahydrofolate + 2-Dehydropantoate in the cytosol. 3-CH3-2-OXOBUTANOATE-OH-CH3-XFER-RXN (EC 2.1.2.11), encoded by mab:MAB_1916c.
- 2 Pyruvate + H+ -> ALCTT + CO2 in the cytosol. Acetolactate Synthase (EC 2.2.1.6), encoded by mabb:MASS_2092 or mmv:MYCMA_1910 or mab:MAB_3322c or mab:MAB_3323c.
- NADPH + H+ + ALCTT <-> 2,3-Dihydroxy-isovalerate + NADP in the cytosol. 2,3-Dihydroxy-3-Methylbutanoate:Nadp+ Oxidoreductase (Isomerizing) (EC 1.1.1.86), encoded by mmv:MYCMA_1828.
- 2,3-Dihydroxy-isovalerate -> H2O + 3-Methyl-2-oxobutanoate in the cytosol. 2,3-Dihydroxy-3-methylbutanoate hydro-lyase (EC 4.2.1.9), encoded by mmv:MYCMA_2562 or mab:MAB_4545.
- Pantetheine + ATP <-> Phosphopantetheine + ADP + H+ in the cytosol. ATP:pantothenate 4'-phosphotransferase (EC 2.7.1.33, 2.7.1.34), encoded by mab:MAB_0543 or mab:MAB_1234c.
- ATP + Phosphopantetheine -> PPi + Dephospho-CoA in the cytosol. Pantetheine-Phosphate Adenylyltransferase (EC 2.7.7.3), encoded by mab:MAB_3259c.
- Dephospho-CoA + ATP -> ADP + CoA + H+ in the cytosol. Dephospho-Coa Kinase (EC 2.7.1.24), encoded by mab:MAB_2298 or pmad:BAY61_21640.
- ATP + PAN <-> ADP + H+ + 4-phosphopantothenate in the cytosol. ATP:pantothenate 4'-phosphotransferase (EC 2.7.1.33), encoded by mab:MAB_0543 or mab:MAB_1234c.
- 4-phosphopantothenate + CTP + L-Cysteine -> PPi + CMP + 2 H+ + (R)-4'-Phosphopantothenoyl-L-cysteine in the cytosol. (R)-4'-Phosphopantothenate:L-Cysteine Ligase (EC 6.3.2.5), encoded by mab:MAB_2821c.
- (R)-4'-Phosphopantothenoyl-L-cysteine + H+ -> Phosphopantetheine + CO2 in the cytosol. N-[(R)-4'-Phosphopantothenoyl]-L-cysteine carboxy-lyase (EC 4.1.1.36), encoded by mab:MAB_2821c.
- N-Pantothenoylcysteine + ATP <-> ADP + H+ + (R)-4'-Phosphopantothenoyl-L-cysteine in the cytosol. ATP:pantothenate 4'-phosphotransferase (EC 2.7.1.33), encoded by mab:MAB_0543 or mab:MAB_1234c.